panAcinetobacter_junii (opencobra/cobratoolbox): Pentose phosphate pathway
Organism: Acinetobacter junii SH205
12 reactions and 9 genes.

- ATP + 2-deoxy-D-ribose => 2-deoxy-D-ribose 5-phosphate(2-) + ADP + H+ in the cytosol. Deoxyribokinase (EC 2.7.1.15), encoded by 575587.3.peg.783.
- Sedoheptulose 1,7-bisphosphate <=> Dihydroxyacetone phosphate + D-Erythrose 4-phosphate in the cytosol. Sedoheptulose 1,7-bisphosphate D-glyceraldehyde-3-phosphate-lyase (EC 4.1.2, 4.1.2.13), encoded by 575587.3.peg.719.
- Glyceraldehyde 3-phosphate + Sedoheptulose 7-phosphate <=> D-Erythrose 4-phosphate + D-Fructose 6-phosphate in the cytosol. Transaldolase (EC 2.2.1.2), encoded by 575587.3.peg.494.
- D-Erythrose 4-phosphate + D-xylulose 5-phosphate(2-) <=> D-Fructose 6-phosphate + Glyceraldehyde 3-phosphate in the cytosol. Transketolase (EC 2.2.1.1), encoded by 575587.3.peg.1035.
- alpha-D-Ribose 5-phosphate + D-xylulose 5-phosphate(2-) <=> Glyceraldehyde 3-phosphate + Sedoheptulose 7-phosphate in the cytosol. Transketolase (EC 2.2.1.1), encoded by 575587.3.peg.1035.
- D-glucose [extracellular space] + H2O [extracellular space] + Ubiquinone-8 [cytosol] => D-gluconate [extracellular space] + H+ [extracellular space] + Ubiquinol-8 [cytosol]. Glucose dehydrogenase (ubiquinone-8 as acceptor), encoded by 575587.3.peg.1183.
- D-gluconate + NADP+ <=> 2-Dehydro-D-gluconate + H+ + NADPH in the cytosol. D-gluconate:NAPD oxidoreductase, encoded by 575587.3.peg.1320.
- beta D-glucose + Ubiquinone-8 <=> Gluconolactone + Ubiquinol-8 in the cytosol. beta-D-Glucose:quinone 1-oxoreductase (ubiquinone), encoded by 575587.3.peg.1183.
- ATP + D-ribose => ADP + H+ + alpha-D-Ribose 5-phosphate in the cytosol. Ribokinase (EC 2.7.1.15), encoded by 575587.3.peg.783.
- ATP + alpha-D-Ribose 5-phosphate <=> AMP + H+ + 5-Phospho-alpha-D-ribose 1-diphosphate in the cytosol. Phosphoribosylpyrophosphate Synthetase (EC 2.7.6.1), encoded by 575587.3.peg.1587.
- alpha-D-Ribose 5-phosphate <=> D-ribulose 5-phosphate(2-) in the cytosol. Ribose-5-Phosphate Isomerase (EC 5.3.1.6), encoded by 575587.3.peg.790.
- D-ribulose 5-phosphate(2-) <=> D-xylulose 5-phosphate(2-) in the cytosol. Ribulose 5-Phosphate 3-Epimerase (EC 5.1.3.1), encoded by 575587.3.peg.1751.

Genes: 575587.3.peg.783, 575587.3.peg.719, 575587.3.peg.1183, 575587.3.peg.1320, 575587.3.peg.1587, 575587.3.peg.1751, 575587.3.peg.790, 575587.3.peg.494, 575587.3.peg.1035